heterolactic fermentation in an organism or community that the file does not name
Subsystem of akk_GCF_000020225.1 (Zhangjyfree/fast-mic-manuscript), a genome-scale metabolic model of an organism or community that the file does not name. It holds 23 reactions and 11 genes.

1. 2-phospho-D-glycerate hydro-lyase (phosphoenolpyruvate-forming) (rxn00459_c0), EC 4.2.1.11
   2-Phospho-D-glycerate <=> H2O + Phosphoenolpyruvate  (cytosol)
   Genes: NC_010655_1_1186 or NC_010655_1_847

2. ATP:pyruvate 2-O-phosphotransferase (rxn00148_c0), EC 2.7.1.40
   H+ + ADP + Phosphoenolpyruvate => Pyruvate + ATP  (cytosol)
   Genes: NC_010655_1_434

3. (R)-Lactate:NAD+ oxidoreductase (rxn00500_c0), EC 1.1.1.28
   NAD + D-Lactate <=> H+ + Pyruvate + NADH  (cytosol)
   Genes: NC_010655_1_776

4. GTP:pyruvate 2-O-phosphotransferase (rxn00304_c0), EC 2.7.1.40
   H+ + Phosphoenolpyruvate + GDP => Pyruvate + GTP  (cytosol)
   Genes: NC_010655_1_434

5. CTP:pyruvate 2-O-phosphotransferase (rxn00411_c0), EC 2.7.1.40
   H+ + Phosphoenolpyruvate + CDP => Pyruvate + CTP  (cytosol)
   Genes: NC_010655_1_434

6. UTP:pyruvate 2-O-phosphotransferase (rxn00460_c0), EC 2.7.1.40
   H+ + UDP + Phosphoenolpyruvate => Pyruvate + UTP  (cytosol)
   Genes: NC_010655_1_434

7. ITP:pyruvate 2-O-phosphotransferase (rxn00517_c0), EC 2.7.1.40
   H+ + Phosphoenolpyruvate + IDP => Pyruvate + ITP  (cytosol)
   Genes: NC_010655_1_434

8. dATP:pyruvate 2-O-phosphotransferase (rxn00840_c0), EC 2.7.1.40
   H+ + Phosphoenolpyruvate + dADP => Pyruvate + dATP  (cytosol)
   Genes: NC_010655_1_434

9. dGTP:pyruvate 2-O-phosphotransferase (rxn01354_c0), EC 2.7.1.40
   H+ + Phosphoenolpyruvate + dGDP => Pyruvate + dGTP  (cytosol)
   Genes: NC_010655_1_434

10. NTP:pyruvate O2-phosphotransferase (rxn01667_c0), EC 2.7.1.40
   H+ + Phosphoenolpyruvate + NDP => Pyruvate + NTP  (cytosol)
   Genes: NC_010655_1_434

11. D-glucose-6-phosphate aldose-ketose-isomerase (rxn00558_c0), EC 5.3.1.9
   D-glucose-6-phosphate <=> D-fructose-6-phosphate  (cytosol)
   Genes: NC_010655_1_1985

12. beta-D-Glucose 6-phosphate ketol-isomerase (rxn02380_c0), EC 5.3.1.9
   beta-D-Glucose 6-phosphate <=> D-fructose-6-phosphate  (cytosol)
   Genes: NC_010655_1_1985

13. Glycerol:NAD+ oxidoreductase (rxn00763_c0), EC 1.1.1.21
   NAD + Glycerol <=> H+ + NADH + D-Glyceraldehyde  (cytosol)
   Genes: NC_010655_1_1529 or NC_010655_1_1785 or NC_010655_1_1809

14. D-Glyceraldehyde-3-phosphate:NAD+ oxidoreductase(phosphorylating) (rxn00781_c0), EC 1.2.1.12
   Phosphate + NAD + Glyceraldehyde3-phosphate <=> H+ + NADH + 1,3-Bisphospho-D-glycerate  (cytosol)
   Genes: NC_010655_1_1417

15. ATP:3-phospho-D-glycerate 1-phosphotransferase (rxn01100_c0), EC 2.7.2.3
   ATP + 3-Phosphoglycerate <=> ADP + 1,3-Bisphospho-D-glycerate  (cytosol)
   Genes: NC_010655_1_1418

16. 3-phospho-D-glycerate 1,2-phosphomutase (rxn01216_c0), EC 5.4.2.11
   H+ + 1,3-Bisphospho-D-glycerate => DPG  (cytosol)
   Genes: NC_010655_1_776

17. 2,3-bisphospho-D-glycerate 2-phosphohydrolase (rxn01104_c0), EC 5.4.2.11
   H2O + DPG => Phosphate + 2 H+ + 3-Phosphoglycerate  (cytosol)
   Genes: NC_010655_1_776

18. 2-Phospho-D-glycerate 2,3-phosphomutase (rxn01106_c0), EC 5.4.2.12
   2-Phospho-D-glycerate <=> 3-Phosphoglycerate  (cytosol)
   Genes: NC_010655_1_311 or NC_010655_1_776

19. D-Ribulose-5-phosphate 3-epimerase (rxn01116_c0), EC 5.1.3.1
   D-Ribulose5-phosphate <=> D-Xylulose5-phosphate  (cytosol)

20. alpha-D-Glucose 6-phosphate ketol-isomerase (rxn01977_c0), EC 5.3.1.9
   D-glucose-6-phosphate <=> beta-D-Glucose 6-phosphate  (cytosol)
   Genes: NC_010655_1_1985

21. 3-Phospho-D-erythronate hydro-lyase (rxn02936_c0), EC 4.2.1.11
   3-Phospho-D-erythronate <=> H2O + Phosphoenol-4-deoxy-3-tetrulosonate  (cytosol)
   Genes: NC_010655_1_1186 or NC_010655_1_847

22. alpha-D-Glucose 6-phosphate ketol-isomerase (rxn15364_c0), EC 5.3.1.9
   6-O-phosphonato-alpha-D-glucopyranose <=> 6-O-phosphonato-beta-D-fructofuranose  (cytosol)
   Genes: NC_010655_1_1985

23. Ribulose Phosphate 3 Epimerase (rxn33862_c0), EC 5.1.3.1
   L-ribulose-5-phosphate <=> L-Xylulose 5-phosphate  (cytosol)

Genes: NC_010655_1_434, NC_010655_1_1186, NC_010655_1_847, NC_010655_1_776, NC_010655_1_1985, NC_010655_1_1529, NC_010655_1_1785, NC_010655_1_1809, NC_010655_1_1417, NC_010655_1_1418, NC_010655_1_311